Valine degradation in Staphylococcus aureus subsp. aureus MW2
Subsystem of Staphylococcus_aureus_subsp._aureus_MW2_SEED_model (yw595/SEED), a genome-scale metabolic model of Staphylococcus aureus subsp. aureus MW2. It holds 5 reactions and 5 genes.

1. (S)-3-Hydroxyisobutyryl-CoA hydro-lyase, EC 4.2.1.17
   H2O + Methacrylyl-CoA ⇌ (S)-3-Hydroxyisobutyryl-CoA  (cytosol)
   Genes: peg.208

2. 2-methylpropanoyl-CoA:enzyme N6-(dihydrolipoyl)lysine, EC 2.3.1.168
   Dihydrolipoamide + Isobutyryl-CoA ⇌ CoA + S-(2-Methylpropionyl)-dihydrolipoamide  (cytosol)
   Genes: peg.1468

3. rxn07431, EC 1.2.4.4
   Lipoamide + 2-Methyl-1-hydroxypropyl-TPP ⇌ TPP + S-(2-Methylpropionyl)-dihydrolipoamide  (cytosol)
   Genes: peg.1469 and peg.1470 and peg.1469

4. rxn07430, EC 1.2.4.4
   TPP + H+ + 3-Methyl-2-oxobutanoate → CO2 + 2-Methyl-1-hydroxypropyl-TPP  (cytosol)
   Genes: peg.1469 and peg.1470 and peg.1469

5. 3-Hydroxy-2-methylpropanoate:NAD+ oxidoreductase, EC 1.1.1.31
   NAD + 3-Hydroxyisobutyrate ⇌ NADH + H+ + 3-Oxo-2-methylpropanoate  (cytosol)
   Genes: (peg.2269) or (peg.208)

Genes: peg.208, peg.1469, peg.1470, peg.1468, peg.2269